iZM4_478 (cnapy-org/CNApy-projects): Transport, Outer Membrane
Organism: Zymomonas mobilis subsp. mobilis ZM4 = ATCC 31821
4 reactions.
The model file names no subsystems; reactions are grouped by the subsystem or pathway that their identifiers have in BiGG, VMH, KEGG or MetaCyc, so a group may be only a fragment of its pathway.

1. 4-hydroxybenzoate transport (4HBZtex)
   4-Hydroxybenzoate [periplasm] <=> 4-Hydroxybenzoate [extracellular]

2. Acetoin transport (ACTNtex)
   (S)-acetoin [periplasm] <=> (S)-acetoin [extracellular]

3. myo-inositol phosphate transport via diffusion (extracellular to periplasm) (MINOHPtexi)
   myo-Inositol hexakisphosphate [extracellular] => myo-Inositol hexakisphosphate [periplasm]

4. N2 transport (N2tex)
   Nitrogen [periplasm] <=> Nitrogen [cytoplasm]